One subsystem of AGORA2 Escherichia coli O104 H4 str Ec11 9941, a genome-scale metabolic model of Escherichia coli O104 H4 str Ec11 9941, version 2.01: 4 reactions and 9 genes.

1. geranyl-diphosphate diphosphate-lyase [(3R)-linalool-forming]
   Geranyl diphosphate + H2O ⇌ (3R)-Linalool + Diphosphate  (cytosol)
   Genes: WP_001386685.1 or AK817_RS20320

2. geranial:NAD+ oxidoreductase
   H2O + NAD+ + trans-Citral ⇌ Geranic acid + 2 H+ + NADH  (cytosol)
   Genes: WP_000799956.1 or AK817_RS08945 or WP_001289162.1

3. 3-hydroxy-5-methylhex-4-enoyl-CoA:NAD+ oxidoreductase
   3-Hydroxy-5-methylhex-4-enoyl-CoA + NAD+ ⇌ 5-Methyl-3-oxo-4-hexenoyl-CoA + H+ + NADH  (cytosol)
   Genes: AK817_RS02840 or AK817_RS11445

4. 3-hydroxy-3-(4-methylpent-3-en-1-yl)glutaryl-CoA acetate-lyase
   3-Hydroxy-3-(4-methylpent-3-en-1-yl)glutaryl-CoA ⇌ 7-Methyl-3-oxo-6-octenoyl-CoA + Acetate  (cytosol)
   Genes: WP_000224714.1 or AK817_RS07930

Subsystem: Geraniol degradation